ecoli_k12 (kshitijtandon/fisabio-gapseq-workshop): reductive acetyl coenzyme A pathway I (homoacetogenic bacteria)
Organism: an organism or community that the file does not name
3 reactions and 1 gene.

1. Formate:tetrahydrofolate ligase (ADP-forming), EC 6.3.4.3
   ATP + Formate + Tetrahydrofolate => Phosphate + ADP + 10-Formyltetrahydrofolate  (cytosol)

2. 5,10-Methenyltetrahydrofolate 5-hydrolase(decyclizing), EC 3.5.4.9
   H2O + 5-10-Methenyltetrahydrofolate <=> H+ + 10-Formyltetrahydrofolate  (cytosol)
   Genes: NP_415062.1

3. 5,10-methylenetetrahydrofolate:NADP+ oxidoreductase, EC 1.5.1.5
   NADP + 5-10-Methylenetetrahydrofolate <=> NADPH + 5-10-Methenyltetrahydrofolate  (cytosol)
   Genes: NP_415062.1